AGORA2 Escherichia coli KTE134: Terpenoid backbone biosynthesis
Organism: Escherichia coli KTE134
20 reactions and 16 genes.

1. 1-deoxy-D-xylulose 5-phosphate synthase (DXPS), EC 4.1.3.37
   Glyceraldehyde 3-phosphate + H+ + Pyruvate => CO2 + 1-deoxy-D-xylulose 5-phosphate  (cytosol)
   Genes: 1182717.3.3081.peg

2. 1-deoxy-D-xylulose reductoisomerase, reversible (DXPRIr), EC 1.1.1.267
   1-deoxy-D-xylulose 5-phosphate + H+ + NADPH <=> 2-C-methyl-D-erythritol 4-phosphate + NADP+  (cytosol)
   Genes: A1YK_RS11560 or WP_000811923.1

3. 2-C-methyl-D-erythritol 4-phosphate cytidylyltransferase (MEPCT), EC 2.7.7.60
   2-C-methyl-D-erythritol 4-phosphate + CTP + H+ => 4-(cytidine 5-diphospho)-2-C-methyl-D-erythritol + Diphosphate  (cytosol)
   Genes: WP_000246141.1 or A1YK_RS15720

4. 4-(cytidine 5-diphospho)-2-C-methyl-D-erythritol kinase (CDPMEK), EC 2.7.1.148
   4-(cytidine 5-diphospho)-2-C-methyl-D-erythritol + ATP => 2-phospho-4-(cytidine 5-diphospho)-2-C-methyl-D-erythritol + ADP + H+  (cytosol)
   Genes: A1YK_RS05755

5. 2-C-methyl-D-erythritol 2,4-cyclodiphosphate synthase (MECDPS), EC 4.6.1.12
   2-phospho-4-(cytidine 5-diphospho)-2-C-methyl-D-erythritol => 2-C-methyl-D-erythritol 2,4-cyclodiphosphate + CMP  (cytosol)
   Genes: A1YK_RS15715 or WP_001219242.1

6. 2C-methyl-D-erythritol 2,4 cyclodiphosphate dehydratase (MECDPDH2), EC 1.17.7.1
   2-C-methyl-D-erythritol 2,4-cyclodiphosphate + NADH => 1-hydroxy-2-methyl-2-(E)-butenyl 4-diphosphate + H2O + NAD+  (cytosol)
   Genes: A1YK_RS14610

7. 1-hydroxy-2-methyl-2-(E)-butenyl 4-diphosphate reductase (dmpp) (DMPPS), EC 1.17.1.2
   1-hydroxy-2-methyl-2-(E)-butenyl 4-diphosphate + H+ + NADH => Dimethylallyl diphosphate + H2O + NAD+  (cytosol)
   Genes: A1YK_RS12250 or WP_001166395.1

8. Dimethylallyl-diphosphate:aspulvinone-E dimethylallyltransferase (DMADPMAT)
   Aspulvinone E + 2 Dimethylallyl diphosphate <=> Aspulvinone H + 2 Diphosphate  (cytosol)
   Genes: A1YK_RS22800

9. 4-hydroxy-3-methylbut-2-enyl diphosphate reductase (NADP), reversible (DMPPS2r), EC 1.17.1.2
   1-hydroxy-2-methyl-2-(E)-butenyl 4-diphosphate + H+ + NADPH <=> Dimethylallyl diphosphate + H2O + NADP+  (cytosol)
   Genes: WP_001166395.1 or A1YK_RS12250

10. dimethylallyl-diphosphate:leachianone-G 2-dimethylallyltransferase (LCNGDMAT)
   Dimethylallyl diphosphate + Leachianone G <=> Diphosphate + Sophoraflavanone G  (cytosol)
   Genes: A1YK_RS23430

11. dimethylallyl-diphosphate:naringenin 8-dimethylallyltransferase (NGNDMAT)
   Dimethylallyl diphosphate + Naringenin <=> Flavaprenin + Diphosphate  (cytosol)
   Genes: A1YK_RS22240

12. 1-hydroxy-2-methyl-2-(E)-butenyl 4-diphosphate reductase (ipdp) (IPDPS), EC 1.17.1.2
   1-hydroxy-2-methyl-2-(E)-butenyl 4-diphosphate + H+ + NADH => H2O + Isopentenyl diphosphate + NAD+  (cytosol)
   Genes: A1YK_RS12250 or WP_001166395.1

13. geranylgeranyltranstransferase (GGTT), EC 2.5.1.81
   2-trans,6-trans,10-trans-geranylgeranyl diphosphate(3-) + Isopentenyl diphosphate => all-trans-Pentaprenyl diphosphate + Diphosphate  (cytosol)
   Genes: A1YK_RS18445

14. trans-pentaprenyltranstransferase (PPTT), EC 2.5.1.90
   Isopentenyl diphosphate + all-trans-Pentaprenyl diphosphate => all-trans-Hexaprenyl diphosphate + Diphosphate  (cytosol)
   Genes: A1YK_RS18445

15. trans-hexaprenyltranstransferase (HEXTT), EC 2.5.1.30
   all-trans-Hexaprenyl diphosphate + Isopentenyl diphosphate => all-trans-Heptaprenyl diphosphate + Diphosphate  (cytosol)
   Genes: A1YK_RS18445

16. all-trans-Heptaprenyltransferase (HETT), EC 2.5.1.90
   all-trans-Heptaprenyl diphosphate + Isopentenyl diphosphate => all-trans-Octaprenyl diphosphate + Diphosphate  (cytosol)
   Genes: A1YK_RS18445

17. prenyl transferase (PREN), EC 2.5.1.30
   Farnesyl diphosphate + 4 Isopentenyl diphosphate => all-trans-Heptaprenyl diphosphate + 4 Diphosphate  (cytosol)

18. isopentenyl-diphosphateNAD(P)+ oxidoreductase (IPDPS2), EC 1.17.1.2
   1-hydroxy-2-methyl-2-(E)-butenyl 4-diphosphate + H+ + NADPH => H2O + Isopentenyl diphosphate + NADP+  (cytosol)
   Genes: A1YK_RS12250 or WP_001166395.1

19. S-prenyl-L-cysteine:oxygen oxidoreductase (PCYSOR)
   H2O + O2 + Prenyl-L-cysteine => L-cysteine + Hydrogen peroxide + Prenal  (cytosol)
   Genes: WP_001305659.1

20. solanesyl-diphosphate:4-hydroxybenzoate nonaprenyltransferase (SDPNPT)
   4-hydroxybenzoate + all-trans-Nonaprenyl diphosphate; solanesyl diphosphate <=> Nonaprenyl-4-hydroxybenzoate + Diphosphate  (cytosol)
   Genes: A1YK_RS22800